888061.5 (emmamglass/ProbioticsAndWomensHealth): Glutathione metabolism
Organism: Desulfomicrobium orale DSM 12838
3 reactions and 4 genes.
The model file names no subsystems; reactions are grouped by the subsystem or pathway that their identifiers have in BiGG, VMH, KEGG or MetaCyc, so a group may be only a fragment of its pathway.
The model names genes by KEGG entries, such as doa:AXF15_07805. These are probably homologs, not this organism's own genes.

1. Cytosol Aminopeptidase, EC 3.4.11.1, 3.4.11.2, 3.4.11.23
   R-S-Cysteinylglycine + H2O ⇌ R-S-Alanine + Glycine  (cytosol)
   Genes: doa:AXF15_07805 or tid:Thein_1728 or mhyd:GTQ55_10975

2. L-cysteinylglycine dipeptidase, EC 3.4.11.1, 3.4.11.2, 3.4.11.23
   Cys-Gly + H2O ⇌ Glycine + L-Cysteine  (cytosol)
   Genes: doa:AXF15_07805 or tid:Thein_1728 or mhyd:GTQ55_10975

3. Isocitrate Dehydrogenase (Nadp+), EC 1.1.1.42
   NADP + Isocitrate → NADPH + CO2 + 2-Oxoglutarate  (cytosol)
   Genes: doa:AXF15_08670